Phosphatidylcholine Biosynthesis PC(15:0/22:1(13Z)) (SMP0070057, PW071073)

Organism: Mus musculus
Category: Metabolite Pathway / Metabolic

Description:
Phosphatidylcholines (PC) are a class of phospholipids that incorporate a phosphocholine headgroup into a diacylglycerol backbone. They are the most abundant phospholipid in eukaryotic cell membranes and has both structural and signalling roles. In eukaryotes, there exist two phosphatidylcholine biosynthesis pathways: the Kennedy pathway and the methylation pathway. The Kennedy pathway begins with the direct phosphorylation of free choline into phosphocholine followed by conversion into CDP-choline and subsequently phosphatidylcholine. It is the major synthesis route in animals. The methylation pathway involves the 3 successive methylations of phosphatidylethanolamine to form phosphatidylcholine. The first reaction of the Kennedy pathway involves the cytosol-localized enzyme choline/ethanolamine kinase catalyzing the conversion of choline into phosphocholine. Second, choline-phosphate cytidylyltransferase, localized to the endoplasmic reticulum membrane, catalyzes the conversion of phosphocholine to CDP-choline. Last, choline/ethanolaminephosphotransferase catalyzes phosphatidylcholine biosynthesis from CDP-choline. It requires either magnesium or manganese ions as cofactors. A parallel Kennedy pathway forms phosphatidylethanolamine from ethanolamine - the only difference being a different enzyme, ethanolamine-phosphate cytidylyltransferase, catalyzing the second step. Phosphatidylethanolamine is also synthesized from phosphatidylserine in the mitochondrial membrane by phosphatidylserine decarboxylase. Phosphatidylethanolamine funnels into the methylation pathway in which phosphatidylethanolamine N-methyltransferase (PEMT) then catalyzes three sequential N-methylation steps to convert phosphatidylethanolamine to phosphatidylcholine. PEMT uses S-adenosyl-L-methionine as a methyl donor.

Steps:
1. PS(15:0/22:1(13Z)) => Carbon dioxide + PE(15:0/22:1(13Z)); catalyst: Phosphatidylserine decarboxylase proenzyme, mitochondrial (Pisd)
2. Transport: PE(15:0/22:1(13Z)) [Endoplasmic Reticulum Membrane] => PE(15:0/22:1(13Z)) [Mitochondrial membrane]
3. Transport: PE(15:0/22:1(13Z)) [Mitochondrial Inner Membrane] => PE(15:0/22:1(13Z)) [Mitochondrial membrane]
4. S-Adenosylmethionine + PE(15:0/22:1(13Z)) => S-Adenosylhomocysteine + PE-NMe(15:0/22:1(13Z)); catalyst: Phosphatidylethanolamine N-methyltransferase (Pemt)
5. S-Adenosylmethionine + PE-NMe(15:0/22:1(13Z)) => PE-NMe2(15:0/22:1(13Z)) + S-Adenosylhomocysteine; catalyst: Phosphatidylethanolamine N-methyltransferase (Pemt); EC 2.1.1.71
6. PE-NMe2(15:0/22:1(13Z)) + S-Adenosylmethionine => S-Adenosylhomocysteine + PC(15:0/22:1(13Z)); catalyst: Phosphatidylethanolamine N-methyltransferase (Pemt); EC 2.1.1.71
7. Transport: PC(15:0/22:1(13Z)) [Endoplasmic Reticulum Membrane] => PC(15:0/22:1(13Z)) [Mitochondrial membrane]
8. Ethanolamine + Adenosine triphosphate => Adenosine diphosphate + Hydrogen Ion + O-Phosphoethanolamine; catalyst: Choline kinase alpha (Chka); EC 2.7.1.82
9. Cytidine triphosphate + O-Phosphoethanolamine => CDP-Ethanolamine + Pyrophosphate; catalyst: Ethanolamine-phosphate cytidylyltransferase (Pcyt2); EC 2.7.7.14
10. CDP-Ethanolamine + DG(15:0/22:1(13Z)/0:0) => Cytidine monophosphate + PE(15:0/22:1(13Z)); catalyst: Choline/ethanolaminephosphotransferase 1 (Cept1)
11. Choline + Adenosine triphosphate => Adenosine diphosphate + Phosphorylcholine; catalyst: Choline kinase alpha (Chka)
12. Cytidine triphosphate + Phosphorylcholine => CDP-Choline + Pyrophosphate; catalyst: Choline-phosphate cytidylyltransferase A (Pcyt1a); EC 2.7.7.15
13. CDP-Choline + DG(15:0/22:1(13Z)/0:0) => Cytidine monophosphate + Hydrogen Ion + PC(15:0/22:1(13Z)); catalyst: Choline/ethanolaminephosphotransferase 1 (Cept1)

Proteins:
Choline-phosphate cytidylyltransferase A (Pcyt1a, P49586); Ethanolamine-phosphate cytidylyltransferase (Pcyt2, Q922E4); Choline kinase alpha (Chka, O54804); Choline/ethanolaminephosphotransferase 1 (Cept1, Q8BGS7); Phosphatidylethanolamine N-methyltransferase (Pemt, Q61907); Phosphatidylserine decarboxylase proenzyme, mitochondrial (Pisd, Q8BSF4)

Metabolites:
Adenosine diphosphate; Adenosine triphosphate; CDP-Choline; CDP-Ethanolamine; Carbon dioxide; Choline; Cytidine monophosphate; Cytidine triphosphate; DG(15:0/22:1(13Z)/0:0); Ethanolamine; Hydrogen Ion; O-Phosphoethanolamine; PC(15:0/22:1(13Z)); PE(15:0/22:1(13Z)); PE-NMe(15:0/22:1(13Z)); PE-NMe2(15:0/22:1(13Z)); PS(15:0/22:1(13Z)); Phosphorylcholine; Pyrophosphate; S-Adenosylhomocysteine; S-Adenosylmethionine

References:
PMID 15489334, PMID 21183079, PMID 19468303, PMID 15161093, PMID 12693553